One subsystem of AGORA2 Staphylococcus aureus subsp aureus VRS8, a genome-scale metabolic model of Staphylococcus aureus subsp aureus VRS8, version 2.01: 7 reactions and 9 genes.

- Formate + Nicotinamide adenine dinucleotide => Carbon dioxide + Nicotinamide adenine dinucleotide - reduced in the cytosol. Formate Dehydrogenase (EC 1.2.1.2), encoded by MQO_RS16020 or MQO_RS06310 or MQO_RS15880.
- Carbon dioxide + glycolaldehyde => proton + 3-hydroxypyruvate in the cytosol. Glycoaldehyde:CO2 ligase (EC 4.1.1.40), no gene assigned.
- Oxidized ferredoxin + 2 L-glutamate <=> 2-Oxoglutarate + Reduced ferredoxin + L-glutamine in the cytosol. glu-L[c]:ferredoxin oxidoreductase (transaminating) (EC 1.4.7.1), encoded by MQO_RS16765.
- glyoxylate + Water + Nicotinamide adenine dinucleotide => 2 proton + Nicotinamide adenine dinucleotide - reduced + oxalate(2-) in the cytosol. Glyoxylate Oxidase, encoded by MQO_RS15110 or MQO_RS14520.
- glyoxylate + proton + Nicotinamide adenine dinucleotide - reduced => glycolate + Nicotinamide adenine dinucleotide in the cytosol. Glycolate dehydrogenase (NAD) (EC 1.1.1.26), encoded by (MQO_RS15995 or MQO_RS09535) and (MQO_RS09535 or MQO_RS15995).
- glyoxylate + proton + Nicotinamide adenine dinucleotide phosphate - reduced => glycolate + Nicotinamide adenine dinucleotide phosphate in the cytosol. Glycolate Dehydrogenase (NADP) (EC 1.1.1.79), encoded by (MQO_RS09535 or MQO_RS15995) and (MQO_RS15995 or MQO_RS09535).
- 2-phosphonatoglycolate(3-) + Water => glycolate + hydrogenphosphate in the cytosol. Phosphoglycolate Phosphatase (EC 3.1.3.18), encoded by MQO_RS16075.

Subsystem: Glyoxylate and dicarboxylate metabolism